One subsystem of BV (cumbof/muODE), a genome-scale metabolic model of an organism or community that the file does not name: 3 reactions and 1 gene.

1. L-Leucine:2-oxoglutarate aminotransferase, EC 2.6.1.42
   2-Oxoglutarate + L-Leucine ⇌ L-Glutamate + 4MOP  (cytosol)
   Genes: CP000139_1_274
   KEGG R01090; MetaNetX MNXR96229

2. L-Valine:2-oxoglutarate aminotransferase, EC 2.6.1.42
   2-Oxoglutarate + L-Valine ⇌ L-Glutamate + 3-Methyl-2-oxobutanoate  (cytosol)
   Genes: CP000139_1_274
   KEGG R01214; MetaNetX MNXR96230

3. L-Isoleucine:2-oxoglutarate aminotransferase, EC 2.6.1.42
   2-Oxoglutarate + L-Isoleucine ⇌ L-Glutamate + 3MOP  (cytosol)
   Genes: CP000139_1_274
   KEGG R02199; MetaNetX MNXR96228

Subsystem: L-leucine degradation IV (Stickland reaction)